One subsystem of phaeogem Ectocarpus sp6 SP, a genome-scale metabolic model of Ectocarpus: 4 reactions and 21 genes.

reaction | equation | compartment | EC | gene rule | PMID
Biotin holoenzyme synthetase | a [biotin carboxyl-carrier protein]-L-lysine + biotin + ATP -> diphosphate + AMP + a [biotin carboxyl-carrier protein]-N6-biotinyl-L-lysine + H+ | cytosol | - | (Ecto_sp6_S_contig10_488_1) or (Ecto_sp6_S_contig13_2813_1) or (Ecto_sp6_S_contig75_16584_1) or (Ecto_sp6_S_contig39_11130_1) | -
RXN-7101 | 2 a [biotin carboxyl-carrier protein]-N6-biotinyl-L-lysine -> a [biotin carboxyl-carrier-protein dimer]-N6-biotinyl-L-lysine | cytosol | - | - | -
biotin carboxylase | hydrogencarbonate + a [biotin carboxyl-carrier-protein dimer]-N6-biotinyl-L-lysine + ATP -> phosphate + a [carboxyl-carrier protein dimer]-N6-carboxybiotinyl-L-lysine + ADP + H+ | cytosol | - | (Ecto_sp6_S_contig8_17048_1) or (Ecto_sp6_S_contig78_16838_1) or (Ecto_sp6_S_contig17_4934_1) or (Ecto_sp6_S_contig8_17049_1) or (Ecto_sp6_S_contig75_16590_1) or (Ecto_sp6_S_contig112_1553_1) or (Ecto_sp6_S_contig138_3360_1) or (Ecto_sp6_S_contig5_13131_1 and Ecto_sp6_S_contig299_8751_1) or (Ecto_sp6_S_contig8_17049_1 and Ecto_sp6_S_contig17_4934_1 and Ecto_sp6_S_contig17_4935_1) or (Ecto_sp6_S_contig8_17049_1 and Ecto_sp6_S_contig17_4935_1) or (Ecto_sp6_S_contig9_18073_1) | -
RXN0-5055 | acetyl-CoA + a [carboxyl-carrier protein dimer]-N6-carboxybiotinyl-L-lysine -> malonyl-CoA + a [biotin carboxyl-carrier-protein dimer]-N6-biotinyl-L-lysine | cytosol | - | (Ecto_sp6_S_contig112_1553_1) or (Ecto_sp6_S_contig75_16590_1) or (Ecto_sp6_S_contig84_17598_1) or (Ecto_sp6_S_contig41_11986_1) or (Ecto_sp6_S_contig17_4934_1) or (Ecto_sp6_S_contig202_6362_1) or (Ecto_sp6_S_contig41_11987_1) or (Ecto_sp6_S_contig8_17049_1) or (Ecto_sp6_S_contig41_11987_1 and Ecto_sp6_S_contig41_11986_1) or (Ecto_sp6_S_contig8_17049_1 and Ecto_sp6_S_contig17_4934_1 and Ecto_sp6_S_contig17_4935_1) or (Ecto_sp6_S_contig8_17048_1) or (Ecto_sp6_S_contig177_5090_1 and Ecto_sp6_S_contig202_6362_1) or (Ecto_sp6_S_contig9_18073_1) or (Ecto_sp6_S_contig8_17049_1 and Ecto_sp6_S_contig17_4935_1) or (Ecto_sp6_S_contig173_5028_1) | -

Subsystem: biotin-carboxyl carrier protein assembly